A KEGG organism pathway
Organism: Rhizobium rhizogenes K599 (Prokaryotes > Bacteria > Alphaproteobacteria > Rhizobium)
Genes are placed on KEGG's reference pathway by orthology. The organism may not use every step.

Genes:
- B0909_17235: 30S ribosomal protein S1 [K02945]
- rpsB (B0909_06530): 30S ribosomal protein S2 [K02967]
- B0909_03310: 30S ribosomal protein S3 [K02982]
- B0909_03715: 30S ribosomal protein S4 [K02986]
- B0909_03365: 30S ribosomal protein S5 [K02988]
- B0909_07905: 30S ribosomal protein S6 [K02990]
- B0909_03260: 30S ribosomal protein S7 [K02992]
- B0909_03350: 30S ribosomal protein S8 [K02994]
- B0909_07160: 30S ribosomal protein S9 [K02996]
- B0909_03275: 30S ribosomal protein S10 [K02946]
- B0909_03395: 30S ribosomal protein S11 [K02948]
- B0909_03255: 30S ribosomal protein S12 [K02950]
- B0909_03390: 30S ribosomal protein S13 [K02952]
- B0909_03345: 30S ribosomal protein S14 [K02954]
- B0909_13075: 30S ribosomal protein S15 [K02956]
- B0909_25535: 30S ribosomal protein S16 [K02959]
- B0909_03325: 30S ribosomal protein S17 [K02961]
- rpsR (B0909_07910): 30S ribosomal protein S18 [K02963]
- B0909_03300: 30S ribosomal protein S19 [K02965]
- B0909_11850: 30S ribosomal protein S20 [K02968]
- rpsU (B0909_17445): 30S ribosomal protein S21 [K02970]
- B0909_03215: 50S ribosomal protein L1 [K02863]
- B0909_03295: 50S ribosomal protein L2 [K02886]
- B0909_03280: 50S ribosomal protein L3 [K02906]
- B0909_03285: 50S ribosomal protein L4 [K02926]
- B0909_03340: 50S ribosomal protein L5 [K02931]
- B0909_03355: 50S ribosomal protein L6 [K02933]
- B0909_03225: 50S ribosomal protein L7/L12 [K02935]
- B0909_07920: 50S ribosomal protein L9 [K02939]
- B0909_03220: 50S ribosomal protein L10 [K02864]
- rplK (B0909_03210): 50S ribosomal protein L11 [K02867]
- B0909_07155: 50S ribosomal protein L13 [K02871]
- B0909_03330: 50S ribosomal protein L14 [K02874]
- B0909_03375: 50S ribosomal protein L15 [K02876]
- B0909_03315: 50S ribosomal protein L16 [K02878]
- B0909_03405: 50S ribosomal protein L17 [K02879]
- B0909_03360: 50S ribosomal protein L18 [K02881]
- B0909_25555: 50S ribosomal protein L19 [K02884]
- B0909_12230: 50S ribosomal protein L20 [K02887]
- rplU (B0909_25970): 50S ribosomal protein L21 [K02888]
- B0909_03305: 50S ribosomal protein L22 [K02890]
- B0909_03290: 50S ribosomal protein L23 [K02892]
- B0909_03335: 50S ribosomal protein L24 [K02895]
- B0909_01970: 50S ribosomal protein L25/general stress protein Ctc [K02897]
- B0909_25965: 50S ribosomal protein L27 [K02899]
- B0909_20555: 50S ribosomal protein L28 [K02902]
- B0909_03320: 50S ribosomal protein L29 [K02904]
- B0909_03370: 50S ribosomal protein L30 [K02907]
- B0909_19845: 50S ribosomal protein L31 [K02909]
- B0909_12935: 50S ribosomal protein L32 [K02911]
- rpmG (B0909_06915): 50S ribosomal protein L33 [K02913]
- B0909_11540: 50S ribosomal protein L34 [K02914]
- B0909_12235: 50S ribosomal protein L35 [K02916]
- B0909_19780: 50S ribosomal protein L36 [K02919]
- B0909_16870: 16S ribosomal RNA [K01977]
- B0909_24765: 16S ribosomal RNA [K01977]
- B0909_18370: 16S ribosomal RNA [K01977]
- B0909_26495: 16S ribosomal RNA [K01977]
- B0909_16885: 23S ribosomal RNA [K01980]
- B0909_13195: 23S ribosomal RNA [K01980]
- B0909_18350: 23S ribosomal RNA [K01980]
- B0909_13230: 23S ribosomal RNA [K01980]
- rrf (B0909_13190): 5S ribosomal RNA [K01985]
- rrf (B0909_13235): 5S ribosomal RNA [K01985]
- rrf (B0909_16890): 5S ribosomal RNA [K01985]
- rrf (B0909_18345): 5S ribosomal RNA [K01985]

Name of this pathway: Ribosome - Rhizobium rhizogenes K599
KEGG pathway aro03010
Class: Genetic Information Processing > Translation
